A KEGG organism pathway
Organism: Ischnura elegans (blue-tailed damselfly) (Eukaryotes > Animals > Insects > other Insecta) (part 9 of 10)
Genes are placed on KEGG's reference pathway by orthology. The organism may not use every step.

Further reactions:
Phosphatidylethanolamine <=> Phosphatidate. Phosphatidylethanolamine + H2O <=> Ethanolamine + Phosphatidate (R02051, EC 3.1.4.4). Catalysed by phospholipase D1/2: Pld; phospholipase D3/4: LOC124153331.
Phosphatidylethanolamine <=> Phosphatidylserine. Phosphatidylethanolamine + L-Serine <=> Phosphatidylserine + Ethanolamine (R07376, EC 2.7.8.29). Catalysed by phosphatidylserine synthase 2: 124159122.
CDP-diacylglycerol <=> Phosphatidylglycerophosphate. CDP-diacylglycerol + sn-Glycerol 3-phosphate <=> CMP + Phosphatidylglycerophosphate (R01801, EC 2.7.8.5). Catalysed by CDP-diacylglycerol---glycerol-3-phosphate 3-phosphatidyltransferase: PGS1 (124172008).
CDP-diacylglycerol + Phosphatidylglycerol <=> Cardiolipin. Phosphatidylglycerol + CDP-diacylglycerol <=> Cardiolipin + CMP (R02030, EC 2.7.8.41). Catalysed by cardiolipin synthase (CMP-forming): CLS (124167876).
D-Glucose 6-phosphate <=> D-Glucose. ATP + D-Glucose <=> ADP + D-Glucose 6-phosphate (R00299, EC 2.7.1.1). Catalysed by hexokinase: Hex-A, LOC124160125.
D-Glucose 6-phosphate <=> D-Glucose. D-Glucose 6-phosphate + H2O <=> D-Glucose + Orthophosphate (R00303, EC 3.1.3.9). Catalysed by glucose-6-phosphatase: G6P.
D-Glucose 6-phosphate <=> D-Fructose 6-phosphate (R00771, EC 5.3.1.9). Catalysed by glucose-6-phosphate isomerase: Pgi.
D-Glucose 6-phosphate <=> 1D-myo-Inositol 3-phosphate (R07324, EC 5.5.1.4). Catalysed by myo-inositol-1-phosphate synthase: Inos (124170728).
Lactosylceramide <=> Glucosylceramide. Lactosylceramide + H2O <=> Glucosylceramide + D-Galactose (R03355, EC 3.2.1.23). Catalysed by beta-galactosidase: Ect3.
GA2 <=> Asialo-GM1. UDP-D-galactose + GA2 <=> UDP + Asialo-GM1 (R05956, EC 2.4.1.62). Catalysed by ganglioside galactosyltransferase: LOC124169708.
Lactosylceramide sulfate <=> Gangliotriaosylceramide-II3 sulfate. Gangliotriaosylceramide-II3 sulfate + H2O <=> Lactosylceramide sulfate + N-Acetyl-D-galactosamine (R12963, EC 3.2.1.52). Catalysed by hexosaminidase: Hexo1, 124163835, 124165299.
Glutathione <=> Cys-Gly. Glutathione + H2O <=> Cys-Gly + L-Glutamate (R00494, EC 3.4.19.13). Catalysed by gamma-glutamyltranspeptidase / glutathione hydrolase / leukotriene-C4 hydrolase: LOC124158716 (124158716), LOC124159371 (124159371).
Cys-Gly <=> Glycine + L-Cysteine. Cys-Gly + H2O <=> L-Cysteine + Glycine (R00899, EC 3.4.11.1, 3.4.11.2). Catalysed by leucyl aminopeptidase: Dip-B (124154203); aminopeptidase N: LOC124156729 (124156729), 124156869, LOC124161339 (124161339), LOC124161504 (124161504), LOC124165511 (124165511), LOC124165528 (124165528), LOC124165552 (124165552), LOC124165568 (124165568), LOC124165588 (124165588), LOC124165616 (124165616), LOC124170324 (124170324).
Glutathione <=> (5-L-Glutamyl)-L-amino acid. Glutathione + L-Amino acid <=> Cys-Gly + (5-L-Glutamyl)-L-amino acid (R01262, EC 2.3.2.2). Catalysed by gamma-glutamyltranspeptidase / glutathione hydrolase / leukotriene-C4 hydrolase: LOC124158716, LOC124159371.
Glutathione <=> R-S-Glutathione. RX + Glutathione <=> Halide + R-S-Glutathione (R03522, EC 2.5.1.18). Catalysed by glutathione S-transferase: 124155893, GstT3 (124159263), 124159285, 124161250, 124164049, 124164895, 124166656, 124167022, 124171345; prostaglandin-H2 D-isomerase / glutathione transferase: LOC124160291 (124160291), LOC124160718 (124160718), LOC124160722 (124160722), 124160723, LOC124160724 (124160724), LOC124160725 (124160725), 124160726, LOC124168539 (124168539).
R-S-Glutathione <=> R-S-Cysteinylglycine. R-S-Glutathione + H2O <=> R-S-Cysteinylglycine + L-Glutamate (R03916, EC 2.3.2.2). Catalysed by gamma-glutamyltranspeptidase / glutathione hydrolase / leukotriene-C4 hydrolase: LOC124158716, LOC124159371.
R-S-Cysteinylglycine <=> S-Substituted L-cysteine. R-S-Cysteinylglycine + H2O <=> S-Substituted L-cysteine + Glycine (R04951, EC 3.4.11.1, 3.4.11.2). Catalysed by leucyl aminopeptidase: Dip-B; aminopeptidase N: LOC124156729, 124156869, LOC124161339, LOC124161504, LOC124165511, LOC124165528, LOC124165552, LOC124165568, LOC124165588, LOC124165616, LOC124170324.
Glutathione <=> 5-Oxoproline + Cys-Gly. Glutathione <=> Cys-Gly + 5-Oxoproline (R11861, EC 4.3.2.7). Catalysed by glutathione-specific gamma-glutamylcyclotransferase: LOC124156979 (124156979), LOC124157816 (124157816).
Glutathione disulfide <=> Glutathione. Hydrogen peroxide + 2 Glutathione <=> Glutathione disulfide + 2 H2O (R00274, EC 1.11.1.9). Catalysed by glutathione peroxidase: LOC124160436 (124160436), LOC124171847 (124171847).
Glutathione disulfide <=> Glutathione. Insulin + 2 Glutathione <=> Reduced insulin + Glutathione disulfide (R02824, EC 1.8.4.2). Catalysed by protein-disulfide reductase (glutathione): LOC124157771 (124157771).
Glutathione disulfide <=> Glutathione. Lipid hydroperoxide + 2 Glutathione <=> Lipid + Glutathione disulfide + 2 H2O (R03167, EC 1.11.1.12). Catalysed by phospholipid-hydroperoxide glutathione peroxidase: Gtpx (124157339).
Glutathione disulfide <=> Glutathione. Protein dithiol + Glutathione disulfide <=> Protein disulfide + 2 Glutathione (R03915, EC 1.8.4.2). Catalysed by protein-disulfide reductase (glutathione): LOC124157771.
Glutathione disulfide <=> Glutathione. Pyrimidodiazepine + Glutathione disulfide + H2O <=> 6-Pyruvoyltetrahydropterin + 2 Glutathione (R03984, EC 1.5.4.1). Catalysed by pyrimidodiazepine synthase: 124159002.
Glutathione disulfide <=> Glutathione. 2 Glutathione + ROOH <=> Glutathione disulfide + H2O + ROH (R12578, EC 1.11.1.27). Catalysed by peroxiredoxin 6: Prx6a.
Lc4Cer <=> IV2Fuc-Lc4Cer. GDP-L-fucose + Lc4Cer <=> GDP + IV2Fuc-Lc4Cer (R06156, EC 2.4.1.69). Catalysed by galactoside 2-L-fucosyltransferase 1/2: LOC124153245 (124153245), LOC124154927 (124154927), LOC124155046 (124155046), 124167590.
(Gal)3 (Glc)1 (GlcNAc)1 (Cer)1 <=> Type IB glycolipid. GDP-L-fucose + G00038 <=> GDP + Type IB glycolipid (R06170, EC 2.4.1.69). Catalysed by galactoside 2-L-fucosyltransferase 1/2: LOC124153245, LOC124154927, LOC124155046, 124167590.
IV3Gala-nLc4-Cer <=> Type II B antigen. GDP-L-fucose + IV3Gala-nLc4-Cer <=> GDP + Type II B antigen (R06027, EC 2.4.1.-). Catalysed by galactoside 2-L-fucosyltransferase 1/2: LOC124153245, LOC124154927, LOC124155046, 124167590.
Paragloboside <=> IV2Fuc-nLc4Cer. GDP-L-fucose + Paragloboside <=> GDP + IV2Fuc-nLc4Cer (R06024, EC 2.4.1.69). Catalysed by galactoside 2-L-fucosyltransferase 1/2: LOC124153245, LOC124154927, LOC124155046, 124167590.
Dolichyl diphosphate <=> Dolichyl phosphate. Dolichyl diphosphate + H2O <=> Dolichyl phosphate + Orthophosphate (R01004, EC 3.6.1.43). Catalysed by dolichyldiphosphatase: LOC124169635 (124169635).
Pyridoxal <=> Pyridoxal phosphate. Pyridoxal phosphate + H2O <=> Pyridoxal + Orthophosphate (R00173, EC 3.1.3.74). Catalysed by pyridoxal phosphate phosphatase PHOSPHO2: 124164080.
4-Hydroxy-2-oxoglutarate <=> Glyoxylate. 4-Hydroxy-2-oxoglutarate <=> Pyruvate + Glyoxylate (R00470, EC 4.1.3.16). Catalysed by 4-hydroxy-2-oxoglutarate aldolase: 124154147.
L-Asparagine <=> L-Aspartate. L-Asparagine + H2O <=> L-Aspartate + Ammonia (R00485, EC 3.5.1.1). Catalysed by L-asparaginase / beta-aspartyl-peptidase: LOC124163085 (124163085).
L-Asparagine <=> L-Aspartate. ATP + L-Aspartate + L-Glutamine + H2O <=> AMP + Diphosphate + L-Asparagine + L-Glutamate (R00578, EC 6.3.5.4). Catalysed by asparagine synthase (glutamine-hydrolysing): AsnS (124164559).
ITP <=> IDP. ITP + H2O <=> IDP + Orthophosphate (R00719, EC 3.6.1.5). Catalysed by apyrase: LOC124156343.
IDP <=> IMP. IDP + H2O <=> IMP + Orthophosphate (R00961, EC 3.6.1.5, 3.6.1.6, 3.6.1.64). Catalysed by apyrase: LOC124156343; ectonucleoside triphosphate diphosphohydrolase 5/6: LOC124153488; soluble calcium-activated nucleotidase 1: 124170854; U8 snoRNA-decapping enzyme: LOC124157848 (124157848).
ITP <=> IMP. ITP + H2O <=> IMP + Diphosphate (R00720, EC 3.6.1.66). Catalysed by XTP/dITP diphosphohydrolase: 124167592.
ITP <=> IDP. ATP + IDP <=> ADP + ITP (R00722, EC 2.7.4.6). Catalysed by nucleoside-diphosphate kinase: nmdyn-D7, awd, 124170602.
Ethanol <=> Acetaldehyde. Ethanol + NADP+ <=> Acetaldehyde + NADPH + H+ (R00746, EC 1.1.1.2). Catalysed by alcohol dehydrogenase (NADP+): LOC124167680, LOC124168054, LOC124168274.
Ethanol <=> Acetaldehyde. Ethanol + NAD+ <=> Acetaldehyde + NADH + H+ (R00754, EC 1.1.1.1). Catalysed by S-(hydroxymethyl)glutathione dehydrogenase / alcohol dehydrogenase: Fdh.
D-Sorbitol <=> D-Fructose. D-Sorbitol + NAD+ <=> D-Fructose + NADH + H+ (R00875, EC 1.1.1.14). Catalysed by L-iditol 2-dehydrogenase: 124166597.
P1,P4-Bis(5'-uridyl) tetraphosphate <=> UTP. P1,P4-Bis(5'-uridyl) tetraphosphate + H2O <=> UTP + UMP (R00969, EC 3.6.1.17). Catalysed by bis(5'-nucleosidyl)-tetraphosphatase: Datp.
Dolichyl phosphate D-mannose <=> GDP-mannose + Dolichyl phosphate. GDP-mannose + Dolichyl phosphate <=> GDP + Dolichyl phosphate D-mannose (R01009, EC 2.4.1.83). Catalysed by dolichol-phosphate mannosyltransferase: Dpm1 (124156194); dolichol-phosphate mannosyltransferase subunit 3: Dpm3 (124166411).
D-Ribose <=> D-Ribose 5-phosphate. ATP + D-Ribose <=> ADP + D-Ribose 5-phosphate (R01051, EC 2.7.1.15). Catalysed by ribokinase: 124153386.
ADP-ribose <=> D-Ribose 5-phosphate. ADP-ribose + H2O <=> AMP + D-Ribose 5-phosphate (R01054, EC 3.6.1.13). Catalysed by ADP-ribose diphosphatase: LOC124154315 (124154315).
Histamine <=> L-Histidine. L-Histidine <=> Histamine + CO2 (R01167, EC 4.1.1.22). Catalysed by histidine decarboxylase: Hdc (124165337).
P1,P4-Bis(5'-guanosyl) tetraphosphate <=> GTP. P1,P4-Bis(5'-guanosyl) tetraphosphate + H2O <=> GTP + GMP (R01232, EC 3.6.1.17). Catalysed by bis(5'-nucleosidyl)-tetraphosphatase: Datp.
2-Oxosuccinamate <=> Oxaloacetate. 2-Oxosuccinamate + H2O <=> Oxaloacetate + Ammonia (R00348, EC 3.5.1.3). Catalysed by omega-amidase: 124171884.
Acyl-[acyl-carrier protein] <=> trans-2,3-Dehydroacyl-[acyl-carrier protein]. Acyl-[acyl-carrier protein] + NADP+ <=> trans-2,3-Dehydroacyl-[acyl-carrier protein] + NADPH + H+ (R01404, EC 1.3.1.-). Catalysed by fatty acid synthase, animal type: LOC124155702, FASN1; mitochondrial enoyl-[acyl-carrier protein] reductase / trans-2-enoyl-CoA reductase: LOC124169094.
D-Xylose <=> D-Xylonolactone. D-Xylose + NADP+ <=> D-Xylonolactone + NADPH + H+ (R01430, EC 1.1.1.179). Catalysed by dihydrodiol dehydrogenase / D-xylose 1-dehydrogenase (NADP): 124157522.
D-Xylose <=> Xylitol. Xylitol + NADP+ <=> D-Xylose + NADPH + H+ (R01431, EC 1.1.1.21). Catalysed by aldehyde reductase: LOC124155561.
D-Xylose <=> D-Xylulose (R01432, EC 5.3.1.5). Catalysed by xylose isomerase: 124163371.
Deoxycytidine <=> dCMP. dCMP + H2O <=> Deoxycytidine + Orthophosphate (R01664, EC 3.1.3.5, 3.1.3.89). Catalysed by 5'-nucleotidase: Nt5b, LOC124156255; 5'-deoxynucleotidase: LOC124153731; 5'-nucleotidase: 124171095.
Deoxycytidine <=> dCMP. ATP + Deoxycytidine <=> ADP + dCMP (R01666, EC 2.7.1.145). Catalysed by deoxynucleoside kinase: 124165263.
Pyridoxal <=> Pyridoxamine. Pyridoxamine + H2O + Oxygen <=> Pyridoxal + Ammonia + Hydrogen peroxide (R01710, EC 1.4.3.5). Catalysed by pyridoxamine 5'-phosphate oxidase: 124158883, 124166476, 124166969.
Pyridoxal <=> Pyridoxine. Pyridoxine + Oxygen <=> Pyridoxal + Hydrogen peroxide (R01711, EC 1.4.3.5). Catalysed by pyridoxamine 5'-phosphate oxidase: 124158883, 124166476, 124166969.
(R)-S-Lactoylglutathione <=> (R)-Lactate. (R)-S-Lactoylglutathione + H2O <=> Glutathione + (R)-Lactate (R01736, EC 3.1.2.6). Catalysed by hydroxyacylglutathione hydrolase: tzn (124168257).
D-Sorbitol <=> alpha-D-Glucose. D-Sorbitol + NADP+ <=> alpha-D-Glucose + NADPH + H+ (R01787, EC 1.1.1.21). Catalysed by aldehyde reductase: LOC124155561.
Sedoheptulose <=> Sedoheptulose 7-phosphate. ATP + Sedoheptulose <=> ADP + Sedoheptulose 7-phosphate (R01844, EC 2.7.1.14). Catalysed by sedoheptulokinase: 124167967.
D-Glucosamine <=> D-Glucosamine 6-phosphate. ATP + D-Glucosamine <=> ADP + D-Glucosamine 6-phosphate (R01961, EC 2.7.1.1). Catalysed by hexokinase: Hex-A, LOC124160125.
Imidazole-4-acetaldehyde <=> Imidazole-4-acetate. Imidazole-4-acetaldehyde + NAD+ + H2O <=> Imidazole-4-acetate + NADH + H+ (R04065, EC 1.2.1.3). Catalysed by aldehyde dehydrogenase (NAD+): 124161275, 124161276, 124162138, Aldh; aldehyde dehydrogenase family 9 member A1: LOC124158770; aldehyde dehydrogenase family 7 member A1: Aldh7A1.
N-Methylhistamine <=> Methylimidazole acetaldehyde. N-Methylhistamine + H2O + Oxygen <=> Methylimidazole acetaldehyde + Ammonia + Hydrogen peroxide (R04674, EC 1.4.3.4). Catalysed by monoamine oxidase: 124160366.
Methylimidazole acetaldehyde <=> Methylimidazoleacetic acid. Methylimidazole acetaldehyde + NAD+ + H2O <=> Methylimidazoleacetic acid + NADH + H+ (R04996, EC 1.2.1.5). Catalysed by aldehyde dehydrogenase (NAD(P)+): Aldh-III.
5alpha-Pregnane-3,20-dione <=> Progesterone. 5alpha-Pregnane-3,20-dione + NADP+ <=> Progesterone + NADPH + H+ (R02208, EC 1.3.1.22). Catalysed by 3-oxo-5-alpha-steroid 4-dehydrogenase 3 / polyprenol reductase: LOC124162127.
Prostaglandin H2 <=> Prostaglandin G2. Prostaglandin H2 + Acceptor + H2O <=> Prostaglandin G2 + Reduced acceptor (R00073, EC 1.14.99.1). Catalysed by prostaglandin-endoperoxide synthase 1: LOC124165710 (124165710).
Prostaglandin G2 <=> Arachidonate. Arachidonate + 2 Oxygen <=> Prostaglandin G2 (R01590, EC 1.14.99.1). Catalysed by prostaglandin-endoperoxide synthase 1: LOC124165710.
Arachidonate <=> Phosphatidylcholine. Phosphatidylcholine + H2O <=> 1-Acyl-sn-glycero-3-phosphocholine + Arachidonate (R01317, EC 3.1.1.4). Catalysed by secretory phospholipase A2: LOC124153274, LOC124155131, LOC124156585, LOC124158802; cytosolic phospholipase A2: LOC124165205; calcium-independent phospholipase A2: LOC124157327.
Prostaglandin D2 <=> Prostaglandin H2. Prostaglandin H2 <=> Prostaglandin D2 (R02266, EC 5.3.99.2). Catalysed by prostaglandin-H2 D-isomerase / glutathione transferase: LOC124160291, LOC124160718, LOC124160722, 124160723, LOC124160724, LOC124160725, 124160726, LOC124168539.
Nicotinamide-beta-riboside <=> Nicotinamide. Nicotinamide-beta-riboside + Orthophosphate <=> Nicotinamide + alpha-D-Ribose 1-phosphate (R02294, EC 2.4.2.1). Catalysed by purine-nucleoside phosphorylase: 124164195.
Nicotinamide-beta-riboside <=> Nicotinamide D-ribonucleotide. Nicotinamide D-ribonucleotide + H2O <=> Nicotinamide-beta-riboside + Orthophosphate (R02323, EC 3.1.3.5). Catalysed by 5'-nucleotidase: Nt5b, LOC124156255; 5'-nucleotidase: 124171095.
Nicotinamide D-ribonucleotide <=> NAD+. NAD+ + H2O <=> AMP + Nicotinamide D-ribonucleotide (R00103, EC 3.6.1.22). Catalysed by NAD+ diphosphatase: LOC124161047.
Nicotinamide D-ribonucleotide <=> NAD+. ATP + Nicotinamide D-ribonucleotide <=> Diphosphate + NAD+ (R00137, EC 2.7.7.1, 2.7.7.18). Catalysed by nicotinamide mononucleotide adenylyltransferase: Nmnat.
Nicotinamide-beta-riboside <=> Nicotinamide D-ribonucleotide. ATP + Nicotinamide-beta-riboside <=> ADP + Nicotinamide D-ribonucleotide (R02324, EC 2.7.1.22). Catalysed by nicotinamide/nicotinate riboside kinase: 124169848.
Bilirubin <=> Bilirubin beta-diglucuronide. 2 UDP-glucuronate + Bilirubin <=> 2 UDP + Bilirubin beta-diglucuronide (R02389, EC 2.4.1.17). Catalysed by glucuronosyltransferase: 124155094, 124156535, 124157744, 124168292, 124168428.
Bilirubin <=> Biliverdin. Bilirubin + NAD+ <=> Biliverdin + NADH + H+ (R02391, EC 1.3.1.24). Catalysed by biliverdin reductase / flavin reductase: 124168153.
Bilirubin <=> Biliverdin. Bilirubin + NADP+ <=> Biliverdin + NADPH + H+ (R02393, EC 1.3.1.24). Catalysed by biliverdin reductase / flavin reductase: 124168153.
Cysteamine <=> Hypotaurine. Cysteamine + Oxygen <=> Hypotaurine (R02467, EC 1.13.11.19). Catalysed by cysteamine dioxygenase: 124153949.
Deoxycytidine <=> Deoxyuridine. Deoxycytidine + H2O <=> Deoxyuridine + Ammonia (R02485, EC 3.5.4.5). Catalysed by cytidine deaminase: LOC124170625.
Deoxyuridine <=> dUMP. ATP + Deoxyuridine <=> ADP + dUMP (R02099, EC 2.7.1.145, 2.7.1.21). Catalysed by thymidine kinase: LOC124161541, LOC124173564; deoxynucleoside kinase: 124165263.
Deoxyuridine <=> dUMP. dUMP + H2O <=> Deoxyuridine + Orthophosphate (R02102, EC 3.1.3.5, 3.1.3.89). Catalysed by 5'-nucleotidase: Nt5b, LOC124156255; 5'-deoxynucleotidase: LOC124153731; 5'-nucleotidase: 124171095.
Deoxyuridine <=> Uracil. Deoxyuridine + Orthophosphate <=> Uracil + 2-Deoxy-D-ribose 1-phosphate (R02484, EC 2.4.2.3, 2.4.2.4, 2.4.2.1). Catalysed by uridine phosphorylase: LOC124171912; thymidine phosphorylase: LOC124162122; purine-nucleoside phosphorylase: 124164195.
Cinnamoyl-CoA <=> trans-Cinnamate. ATP + trans-Cinnamate + CoA <=> AMP + Diphosphate + Cinnamoyl-CoA (R02255, EC 6.2.1.12). Catalysed by 4-coumarate--CoA ligase: 124162092, 124162165, 124162240, 124162340, 124162346, 124162354, 124162570, 124162610, 124162762, 124162892, 124166749, 124167901, 124168318.
(R)-Lactaldehyde <=> Methylglyoxal. (R)-Lactaldehyde + NAD+ <=> Methylglyoxal + NADH + H+ (R02527, EC 1.1.1.79). Catalysed by glyoxylate/hydroxypyruvate reductase: LOC124170949.
(R)-S-Lactoylglutathione <=> Methylglyoxal. (R)-S-Lactoylglutathione <=> Glutathione + Methylglyoxal (R02530, EC 4.4.1.5). Catalysed by lactoylglutathione lyase: Glo1 (124167305).
Prostaglandin F2alpha <=> Prostaglandin E2. Prostaglandin F2alpha + NADP+ <=> Prostaglandin E2 + NADPH + H+ (R02581, EC 1.1.1.184, 1.1.1.189). Catalysed by carbonyl reductase 1: 124160248, 124160249, 124160250, 124160371.
Prostaglandin E2 <=> Prostaglandin H2. Prostaglandin H2 <=> Prostaglandin E2 (R02265, EC 5.3.99.3). Catalysed by microsomal prostaglandin-E synthase 2: Su(P) (124167255); cytosolic prostaglandin-E synthase: p23 (124164187).
N-Trimethyl-2-aminoethylphosphonate <=> CMP-N-trimethyl-2-aminoethylphosphonate. CTP + N-Trimethyl-2-aminoethylphosphonate <=> Diphosphate + CMP-N-trimethyl-2-aminoethylphosphonate (R02590, EC 2.7.7.15). Catalysed by choline-phosphate cytidylyltransferase: LOC124160763.
CMP-N-trimethyl-2-aminoethylphosphonate <=> Diacylglyceryl-N-trimethyl-2-aminoethylphosphonate. CMP-N-trimethyl-2-aminoethylphosphonate + 1,2-Diacyl-sn-glycerol <=> CMP + Diacylglyceryl-N-trimethyl-2-aminoethylphosphonate (R04922, EC 2.7.8.2). Catalysed by choline/ethanolamine phosphotransferase: bbc.
beta-D-Fructose 6-phosphate <=> alpha-D-Glucose 6-phosphate. alpha-D-Glucose 6-phosphate <=> beta-D-Fructose 6-phosphate (R02740, EC 5.3.1.9). Catalysed by glucose-6-phosphate isomerase: Pgi.
2-Deoxy-D-ribose 1-phosphate <=> 2-Deoxy-D-ribose 5-phosphate (R02749, EC 5.4.2.7). Catalysed by phosphoglucomutase / phosphopentomutase: Pgm2a.
2-Deoxy-D-ribose 5-phosphate <=> D-Glyceraldehyde 3-phosphate. 2-Deoxy-D-ribose 5-phosphate <=> D-Glyceraldehyde 3-phosphate + Acetaldehyde (R01066, EC 4.1.2.4). Catalysed by deoxyribose-phosphate aldolase: Dera (124161551).
2-Deoxy-D-ribose 5-phosphate <=> Deoxyribose. 2-Deoxy-D-ribose 5-phosphate + ADP <=> Deoxyribose + ATP (R02750, EC 2.7.1.15). Catalysed by ribokinase: 124153386.
(3R)-3-Hydroxyacyl-[acyl-carrier protein] <=> trans-2,3-Dehydroacyl-[acyl-carrier protein]. (3R)-3-Hydroxyacyl-[acyl-carrier protein] <=> trans-2,3-Dehydroacyl-[acyl-carrier protein] + H2O (R10208, EC 4.2.1.-). Catalysed by 3-hydroxyacyl-thioester dehydratase, animal type: 124161185.
P1,P4-Bis(5'-xanthosyl) tetraphosphate <=> XTP. P1,P4-Bis(5'-xanthosyl) tetraphosphate + H2O <=> XTP + Xanthosine 5'-phosphate (R02805, EC 3.6.1.17). Catalysed by bis(5'-nucleosidyl)-tetraphosphatase: Datp.
XTP <=> Xanthosine 5'-phosphate. XTP + H2O <=> Xanthosine 5'-phosphate + Diphosphate (R02720, EC 3.6.1.66). Catalysed by XTP/dITP diphosphohydrolase: 124167592.
5-Hydroxyindoleacetaldehyde <=> Serotonin. Serotonin + H2O + Oxygen <=> 5-Hydroxyindoleacetaldehyde + Ammonia + Hydrogen peroxide (R02908, EC 1.4.3.4). Catalysed by monoamine oxidase: 124160366.
Pantetheine <=> Pantetheine 4'-phosphate. ATP + Pantetheine <=> ADP + Pantetheine 4'-phosphate (R02971, EC 2.7.1.33). Catalysed by type II pantothenate kinase: fbl.
Leukotriene B4 <=> Leukotriene A4. Leukotriene A4 + H2O <=> Leukotriene B4 (R03057, EC 3.3.2.6). Catalysed by leukotriene-A4 hydrolase: LOC124154297 (124154297).
Leukotriene A4 <=> 5(S)-HPETE. 5(S)-HPETE <=> Leukotriene A4 + H2O (R03058, EC 1.13.11.34). Catalysed by arachidonate 5-lipoxygenase: LOC124162033 (124162033).
5(S)-HPETE <=> Arachidonate. Arachidonate + Oxygen <=> 5(S)-HPETE (R01595, EC 1.13.11.34). Catalysed by arachidonate 5-lipoxygenase: LOC124162033.
5(S)-HPETE <=> 5(S)-HETE. 2 Glutathione + 5(S)-HPETE <=> Glutathione disulfide + 5(S)-HETE + H2O (R07034, EC 1.11.1.12). Catalysed by phospholipid-hydroperoxide glutathione peroxidase: Gtpx.
3-Mercaptolactate <=> Mercaptopyruvate. 3-Mercaptolactate + NAD+ <=> Mercaptopyruvate + NADH + H+ (R03104, EC 1.1.1.27). Catalysed by L-lactate dehydrogenase: Ldh.
4-Trimethylammoniobutanal <=> 4-Trimethylammoniobutanoate. 4-Trimethylammoniobutanal + NAD+ + H2O <=> 4-Trimethylammoniobutanoate + NADH + H+ (R03283, EC 1.2.1.3, 1.2.1.47). Catalysed by aldehyde dehydrogenase (NAD+): 124161275, 124161276, 124162138, Aldh; aldehyde dehydrogenase family 9 member A1: LOC124158770; aldehyde dehydrogenase family 7 member A1: Aldh7A1.
4-Trimethylammoniobutanoate <=> Carnitine. 4-Trimethylammoniobutanoate + 2-Oxoglutarate + Oxygen <=> Carnitine + Succinate + CO2 (R02397, EC 1.14.11.1). Catalysed by gamma-butyrobetaine dioxygenase: 124161839, Tmlh (124164324), 124166406.
Pseudouridine <=> Pseudouridine 5'-phosphate. ATP + Pseudouridine <=> ADP + Pseudouridine 5'-phosphate (R03315, EC 2.7.1.83). Catalysed by pseudouridylate synthase / pseudouridine kinase: 124160491.
Protein lysine <=> Procollagen 5-hydroxy-L-lysine. Protein lysine + 2-Oxoglutarate + Oxygen <=> Procollagen 5-hydroxy-L-lysine + Succinate + CO2 (R03376, EC 1.14.11.4). Catalysed by lysyl hydroxylase/galactosyltransferase/glucosyltransferase: Plod (124164305).
Procollagen 5-hydroxy-L-lysine <=> 5-(D-Galactosyloxy)-L-lysine-procollagen. UDP-alpha-D-galactose + Procollagen 5-hydroxy-L-lysine <=> UDP + 5-(D-Galactosyloxy)-L-lysine-procollagen (R03380, EC 2.4.1.50). Catalysed by collagen beta-1,O-galactosyltransferase: LOC124159862 (124159862); lysyl hydroxylase/galactosyltransferase/glucosyltransferase: Plod.
L-Hydroxylysine <=> 5-Phosphooxy-L-lysine. GTP + L-Hydroxylysine <=> GDP + 5-Phosphooxy-L-lysine (R03378, EC 2.7.1.81). Catalysed by hydroxylysine kinase: 124165621.
1-(1-Alkenyl)-sn-glycero-3-phosphoethanolamine <=> sn-Glycero-3-phosphoethanolamine. 1-(1-Alkenyl)-sn-glycero-3-phosphoethanolamine + H2O <=> Aldehyde + sn-Glycero-3-phosphoethanolamine (R03415, EC 3.3.2.2). Catalysed by alkenylglycerophosphocholine hydrolase: LOC124161847 (124161847).
1D-myo-Inositol 3,4,5,6-tetrakisphosphate <=> 1D-myo-Inositol 1,3,4,5,6-pentakisphosphate. ATP + 1D-myo-Inositol 3,4,5,6-tetrakisphosphate <=> ADP + 1D-myo-Inositol 1,3,4,5,6-pentakisphosphate (R03479, EC 2.7.1.134). Catalysed by inositol-1,3,4-trisphosphate 5/6-kinase / inositol-tetrakisphosphate 1-kinase: LOC124153576.
Phylloquinone <=> Vitamin K1 epoxide. Phylloquinone + Oxidized dithiothreitol + H2O <=> Vitamin K1 epoxide + Dithiothreitol (R03511, EC 1.17.4.4). Catalysed by vitamin-K-epoxide reductase (warfarin-sensitive): Vkor (124157570).
Vitamin K1 epoxide <=> Phylloquinol. Gla protein + Vitamin K1 epoxide + H2O <=> Gla protein precursor + Phylloquinol + CO2 + Oxygen (R05144, EC 4.1.1.90). Catalysed by vitamin K-dependent gamma-carboxylase: GC (124160705).
2-Hydroxyglutarate <=> 2-Oxoglutarate. 2-Hydroxyglutarate + FAD <=> 2-Oxoglutarate + FADH2 (R03534, EC 1.1.99.2). Catalysed by 2-hydroxyglutarate dehydrogenase: L2HGDH (124157401).
Carbamate <=> Carbamoyl phosphate. ATP + Carbamate <=> ADP + Carbamoyl phosphate (R01395, EC 6.3.5.5). Catalysed by carbamoyl-phosphate synthase / aspartate carbamoyltransferase / dihydroorotase: r.
L-Selenocysteine <=> L-Alanine + Hydrogen selenide. L-Selenocysteine + Reduced acceptor <=> Hydrogen selenide + L-Alanine + Acceptor (R03599, EC 4.4.1.16). Catalysed by selenocysteine lyase: LOC124159231 (124159231).
Hydrogen selenide <=> Selenophosphoric acid. ATP + Hydrogen selenide + H2O <=> AMP + Selenophosphoric acid + Orthophosphate (R03595, EC 2.7.9.3). Catalysed by selenide, water dikinase: Sps1 (124170507).
Selenophosphoric acid <=> L-Selenocysteinyl-tRNA(Sec). O-Phosphoseryl-tRNA(Sec) + Selenophosphoric acid + H2O <=> L-Selenocysteinyl-tRNA(Sec) + 2 Orthophosphate (R08224, EC 2.9.1.2). Catalysed by O-phospho-L-seryl-tRNASec:L-selenocysteinyl-tRNA synthase: SecS (124155366).
Linoleate <=> Phosphatidylcholine. Phosphatidylcholine + H2O <=> 1-Acyl-sn-glycero-3-phosphocholine + Linoleate (R07064, EC 3.1.1.4). Catalysed by secretory phospholipase A2: LOC124153274, LOC124155131, LOC124156585, LOC124158802; cytosolic phospholipase A2: LOC124165205; calcium-independent phospholipase A2: LOC124157327.
Glutaminyl-tRNA <=> L-Glutamine. ATP + L-Glutamine + tRNA(Gln) <=> AMP + Diphosphate + Glutaminyl-tRNA (R03652, EC 6.1.1.18). Catalysed by glutaminyl-tRNA synthetase: GlnRS (124156261).
2-Dehydro-3-deoxy-L-fuconate <=> L-Fuconate. L-Fuconate <=> 2-Dehydro-3-deoxy-L-fuconate + H2O (R03688, EC 4.2.1.68). Catalysed by L-fuconate dehydratase: 124162489.
Aminoacetone <=> Methylglyoxal. Aminoacetone + H2O + Oxygen <=> Methylglyoxal + Ammonia + Hydrogen peroxide (R02529, EC 1.4.3.4). Catalysed by monoamine oxidase: 124160366.
Tryparedoxin <=> Tryparedoxin disulfide. 2'-Deoxyribonucleoside diphosphate + Tryparedoxin disulfide + H2O <=> Ribonucleoside diphosphate + Tryparedoxin (R08363, EC 1.17.4.1). Catalysed by ribonucleoside-diphosphate reductase subunit M1: RnrL; ribonucleoside-diphosphate reductase subunit M2: RnrS.
Protein lysine <=> Protein N6-methyl-L-lysine. Protein lysine + S-Adenosyl-L-methionine <=> Protein N6-methyl-L-lysine + S-Adenosyl-L-homocysteine (R03875, EC 2.1.1.354, 2.1.1.355, 2.1.1.356, 2.1.1.357, 2.1.1.360, 2.1.1.361). Catalysed by [histone H3]-lysine9 N-trimethyltransferase SUV39H: 124165081; [histone H3]-lysine9 N-trimethyltransferase EHMT: G9a (124165282); [histone H3]-lysine36 N-dimethyltransferase NSD2: NSD (124153441); [histone H3]-lysine4/36 N-trimethyltransferase SMYD: Smyd3 (124169397); [histone H3]-lysine79 N-trimethyltransferase: gpp (124157766); [histone H4]-lysine20 N-methyltransferase SETD8: Set8 (124155832); [histone H3]-lysine27 N-trimethyltransferase EZH2: E(z) (124155376); [histone H3]-lysine36 N-dimethyltransferase SETMAR: LOC124163633 (124163633), 124172494, LOC124172499 (124172499); [histone H3]-lysine4 N-trimethyltransferase PRDM7/9: 124170381, 124172513, 124172517, 124172829, 124173075, 124173211.
Protein N6-methyl-L-lysine <=> Protein N6,N6-dimethyl-L-lysine. S-Adenosyl-L-methionine + Protein N6-methyl-L-lysine <=> S-Adenosyl-L-homocysteine + Protein N6,N6-dimethyl-L-lysine (R04866, EC 2.1.1.354, 2.1.1.355, 2.1.1.356, 2.1.1.357, 2.1.1.360, 2.1.1.362). Catalysed by [histone H3]-lysine9 N-trimethyltransferase SUV39H: 124165081; [histone H3]-lysine9 N-trimethyltransferase EHMT: G9a; [histone H3]-lysine36 N-dimethyltransferase NSD2: NSD; [histone H3]-lysine4/36 N-trimethyltransferase SMYD: Smyd3; [histone H3]-lysine79 N-trimethyltransferase: gpp; [histone H4]-N-methyl-L-lysine20 N-methyltransferase: Hmt4-20 (124162453); [histone H3]-lysine27 N-trimethyltransferase EZH2: E(z); [histone H3]-lysine36 N-dimethyltransferase SETMAR: LOC124163633, 124172494, LOC124172499; [histone H3]-lysine4 N-trimethyltransferase PRDM7/9: 124170381, 124172513, 124172517, 124172829, 124173075, 124173211.
Protein N6,N6-dimethyl-L-lysine <=> Protein N6,N6,N6-trimethyl-L-lysine. S-Adenosyl-L-methionine + Protein N6,N6-dimethyl-L-lysine <=> S-Adenosyl-L-homocysteine + Protein N6,N6,N6-trimethyl-L-lysine (R04867, EC 2.1.1.354, 2.1.1.355, 2.1.1.356, 2.1.1.360, 2.1.1.366). Catalysed by [histone H3]-lysine9 N-trimethyltransferase SUV39H: 124165081; [histone H3]-lysine9 N-trimethyltransferase EHMT: G9a; [histone H3]-N6,N6-dimethyl-lysine9 N-methyltransferase: egg (124153937); [histone H3]-lysine36 N-dimethyltransferase NSD2: NSD; [histone H3]-lysine4/36 N-trimethyltransferase SMYD: Smyd3; [histone H3]-lysine79 N-trimethyltransferase: gpp; [histone H3]-lysine27 N-trimethyltransferase EZH2: E(z); [histone H3]-lysine4 N-trimethyltransferase PRDM7/9: 124170381, 124172513, 124172517, 124172829, 124173075, 124173211.
Glutaminyl-tRNA <=> L-Glutamyl-tRNA(Gln). Glutaminyl-tRNA + L-Glutamate + Orthophosphate + ADP <=> L-Glutamyl-tRNA(Gln) + L-Glutamine + ATP + H2O (R03905, EC 6.3.5.7). Catalysed by aspartyl-tRNA(Asn)/glutamyl-tRNA(Gln) amidotransferase subunit A: GatA (124160996); aspartyl-tRNA(Asn)/glutamyl-tRNA(Gln) amidotransferase subunit B: GatB (124159143).
3-Hydroxyisovaleryl-CoA <=> 3-Methylcrotonyl-CoA. 3-Hydroxyisovaleryl-CoA <=> 3-Methylcrotonyl-CoA + H2O (R04137, EC 4.2.1.17). Catalysed by enoyl-CoA hydratase: Echs1; enoyl-CoA hydratase / long-chain 3-hydroxyacyl-CoA dehydrogenase: Mtpalpha.

The pathway described above: Metabolic pathways - Ischnura elegans (blue-tailed damselfly)
KEGG pathway iel01100
